Reactions with no subsystem in Shewanella oneidensis
Subsystem of Shewanella_oneidensis_MR-1_SEED_model (yw595/SEED), a genome-scale metabolic model of Shewanella oneidensis. It holds 122 reactions and 90 genes.

1. acyl-CoA dehydrogenase (isovaleryl-CoA), EC 1.3.99.10
   NAD + Isovaleryl-CoA -> NADH + H+ + Dimethylacryloyl-CoA  (cytosol)
   Genes: peg.1703

2. citrate hydro-lyase, EC 4.2.1.3
   Citrate <-> Isocitrate  (cytosol)
   Genes: peg.397orpeg.310

3. adentylate kinase (GTP)
   AMP + GTP <-> ADP + GDP  (cytosol)
   Genes: peg.1812

4. adentylate kinase (ITP), EC 2.7.4.3
   AMP + ITP <-> ADP + IDP  (cytosol)
   Genes: peg.1812

5. N-Acetylmuramoyl-Ala amidohydrolase, EC 3.5.1.28
   H2O + N-Acetylmuramoyl-Ala -> L-Alanine + N-Acetyl-D-muramoate  (cytosol)
   Genes: peg.548

6. alanine transaminase
   Pyridoxal phosphate + L-Alanine -> Pyruvate + Pyridoxamine phosphate  (cytosol)
   Genes: peg.3134

7. Biomass
   20000 H2O + 20000 ATP + 0.01 NAD + 0.01 NADP + 0.01 FAD + 3.11 AMP + 9.68 L-Glutamate + 3.51 Glycine + 6.6 L-Alanine + 5.45 L-Lysine + 4.48 L-Aspartate + 2.2 CMP + 3.88 L-Arginine + 8.72 L-Glutamine + 2.6 L-Serine + 1.94 L-Methionine + 1.27 L-Tryptophan + 3.33 L-Phenylalanine + 2.3 L-Tyrosine + 0.79 L-Cysteine + 0.01 Tetrahydrofolate + 2.39 UMP + 5.21 L-Leucine + 0.01 Putrescine + 1.45 L-Histidine + 0.38 N-Acetyl-D-glucosamine + 0.01 5-10-Methylenetetrahydrofolate + 4.01 GMP + 2.12 L-Proline + 4.48 L-Asparagine + 4.12 L-Valine + 2.54 L-Threonine + 0.01 10-Formyltetrahydrofolate + 0.53 dCMP + 0.01 Spermidine + 0.76 dAMP + 0.6 dGMP + 0.73 dTMP + 0.01 Thiamin + 4.06 L-Isoleucine + 1.27 LL-2,6-Diaminopimelate + 0.01 Siroheme + 1.78 UDP-MurNAc + 1.22 N-Acetyl-D-glucosamine1-phosphate + 0.23 D-Glucosamine1-phosphate + 0.01 hemeO + 2.86 tcam + 0.42 1,2-Daicylglycerol (Saureus) + 0.01 SA Free Fatty Acids + 2.51 Cardiolipin (Saureus) + 0.012068 Diglucosyl-diacylglycerol (SA) 2 + 5.3 Glucosyl Phosphoglycerol (SA) + 0.01 Phosphatidylalanine_SA2 + 0.89 Phosphatidylethanolamine (Saureus) + 2.31 Phosphatidylglycerol (Saureus) + 0.01 Phosphatidylglycine_SA2 + 0.01 Phosphatidylleucine_SA2 + 0.15 Phosphatidyllysine_SA2 <-> Biomass  (cytosol)
   Genes: peg.950

8. biotin synthase (ala-L producing)
   L-Cysteine + Dethiobiotin <-> L-Alanine + 2 H+ + BIOT  (cytosol)
   Genes: peg.2452

9. Amylomaltase (maltohexaose), EC 2.4.1.25
   Maltose + Maltohexaose -> D-Glucose + Maltoheptaose  (cytosol)
   Genes: peg.1347

10. 1,4-alpha-glucan branching enzyme, EC 2.4.1.18
   ATP + D-Glucose -> ADP + Phosphate + H+ + Glycogen  (cytosol)
   Genes: peg.1348

11. glucan 1,4-alpha-glucosidase
   H2O + Glycogen -> D-Glucose  (cytosol)
   Genes: peg.2194orpeg.1977

12. glycogen phosphorylase, EC 2.4.1.1
   Phosphate + Glycogen -> Glucose-1-phosphate  (cytosol)
   Genes: peg.1350andpeg.1349

13. Biomass
   220 ATP [cytosol] + 220 H2O [cytosol] + 0.001608 DNA, Shewanella oneidensis MR-1 [cytosol] + 0.01114 lps (S. oneidensis MR-1) [cytosol] + 0.027781 Peptidoglycan subunit crosslinked [extracellular] + 0.000487 protein for shewanella MR-1 (aerobic growth) [cytosol] + 0.002818 RNA, Shewanella oneidensis MR-1 [cytosol] + 0.001 AMP [cytosol] + 0.00215 NAD [cytosol] + NADH [cytosol] + 0.0004 NADPH [cytosol] + 0.00013 NADP [cytosol] + CoA [cytosol] + Acetyl-CoA [cytosol] + 0.472431 Glycogen [cytosol] + 1,2-diacyl-sn-glycerol 3-phosphate [cytosol] + 0.069393 Phosphatidylethanolamine [cytosol] + 0.010152 acyl-glycerophosphoethanolamine [cytosol] + 0.020076 Phosphatidylglycerol [cytosol] + 0.000421 acyl-glycerophosphoglycerol [cytosol] + FAD [cytosol] + 0.003 UDP-glucose [cytosol] + Succinyl-CoA [cytosol] + 0.035 Putrescine [cytosol] + 0.007 Spermidine [cytosol] + 0.05 5-Methyltetrahydrofolate [cytosol] + 0.123001 1,2-Diacyl-sn-glycerol [cytosol] -> 220 ADP [cytosol] + 220 Phosphate [cytosol] + 220 H+ [cytosol] + Biomass [cytosol]
   Genes: BOF

14. 4-amino-2-methyl-5-phosphomethylpyrimidine synthetase
   H2O + AIR -> 2 Formate + 5 H+ + 4-Amino-5-phosphomethyl-2-methylpyrimidine  (cytosol)
   Genes: peg.2181

15. Ap5A hydrolase, EC 3.6.1.61
   H2O + Bis(5'-adenosyl) pentaphosphate -> ATP + ADP  (cytosol)
   Genes: peg.3280

16. arsenate reductase, EC 1.20.4.1
   2 GSH + 2 H+ + Arsenate -> H2O + Oxidized glutathione + Arsenite  (cytosol)
   Genes: peg.2571orpeg.486orpeg.2457

17. Adenosine 3',5'-bisphosphate 3'(2')-phosphohydrolase, EC 3.1.3.7
   H2O + Adenosine 3-5-bisphosphate -> Phosphate + AMP + H+  (cytosol)
   Genes: peg.172orpeg.1489

18. Fatty acid biosynthesis (n-C12:0)
   10 NADPH + 14 H+ + Acetoacetyl-ACP + 4 Malonyl-acyl-carrierprotein- -> 5 H2O + 10 NADP + 4 CO2 + Dodecanoyl-ACP + 4 ACP  (cytosol)
   Genes: (peg.1666andpeg.2485andpeg.2487andpeg.1614)or(peg.2765andpeg.2487andpeg.1614andpeg.1476)or(peg.2485andpeg.2487andpeg.1614andpeg.1476)or(peg.1666andpeg.2765andpeg.2487andpeg.1614)

19. Endotoxin Synthesis (lauroyl transferase)
   Dodecanoyl-ACP + Kdo8N-lipid IV(A) -> ACP + Kdo8N-lipid IV(A) with laurate  (cytosol)
   Genes: peg.3368

20. acyl-[acyl-carrier-protein] synthetase (n-C14:0), EC 6.2.1.20
   ATP + fa1 + ACP -> PPi + AMP + Iso-C14:0 ACP  (cytosol)
   Genes: peg.175

21. Phosphatidic acid synthase (S. oneidensis)
   Glycerol-3-phosphate + 0.25 Octadecenoyl-ACP + 0.38 Hexadecenoyl-ACP + 0.02 Octadecanoyl-ACP + 0.13 Palmitoyl-ACP + 0.13 Iso-C17:0 ACP + 0.07 Iso-C13:0 ACP + 0.12 Iso-C14:0 ACP + 0.33 iso-C15:0 ACP + 0.15 Iso-C16:0 ACP + 0.03 heptadecanoyl-ACP (n-C17:0ACP) + 0.25 heptadecenoyl ACP (C17:1ACP) + 0.02 pentadecanoyl-ACP (n-C15:0ACP) + 0.12 pentadecenoyl-ACP (C15:1ACP) -> 1,2-diacyl-sn-glycerol 3-phosphate + 2 ACP  (cytosol)
   Genes: peg.4122andpeg.521

22. acyl-[acyl-carrier-protein] synthetase (n-C15:0), EC 6.2.1.20
   ATP + fa3 + ACP -> PPi + AMP + iso-C15:0 ACP  (cytosol)
   Genes: peg.175

23. acyl-[acyl-carrier-protein] synthetase (n-C16:0), EC 6.2.1.20
   ATP + fa6 + ACP -> PPi + AMP + Iso-C16:0 ACP  (cytosol)
   Genes: peg.175

24. acyl-[acyl-carrier-protein] synthetase (n-C17:0), EC 6.2.1.20
   ATP + fa11 + ACP -> PPi + AMP + Iso-C17:0 ACP  (cytosol)
   Genes: peg.175

25. acyl-[acyl-carrier-protein] synthetase (n-C15:1), EC 6.2.1.20
   ATP + ACP + pentadecenoate (n-C15:1) -> PPi + AMP + pentadecenoyl-ACP (C15:1ACP)  (cytosol)
   Genes: peg.175

26. acyl-[acyl-carrier-protein] synthetase (n-C17:1), EC 6.2.1.20
   ATP + ACP + heptadecenoate (n-C17:1) -> PPi + AMP + heptadecenoyl ACP (C17:1ACP)  (cytosol)
   Genes: peg.175

27. acyl-[acyl-carrier-protein] synthetase  (n-C16:0), EC 6.2.1.20
   ATP + H+ + Palmitate + ACP -> PPi + AMP + Palmitoyl-ACP  (cytosol)
   Genes: peg.175

28. acyl-[acyl-carrier-protein] synthetase  (n-C16:1), EC 6.2.1.20
   ATP + H+ + ACP + hexadecenoate -> PPi + AMP + Hexadecenoyl-ACP  (cytosol)
   Genes: peg.175

29. acyl-[acyl-carrier-protein] synthetase  (n-C18:1), EC 6.2.1.20
   ATP + H+ + ACP + octadecenoate -> PPi + AMP + Octadecenoyl-ACP  (cytosol)
   Genes: peg.175

30. acyl-[acyl-carrier-protein] synthetase (n-C15:0), EC 6.2.1.20
   ATP + ACP + pentadecanoate (n-C15:0) -> PPi + AMP + pentadecanoyl-ACP (n-C15:0ACP)  (cytosol)
   Genes: peg.175

31. acyl-[acyl-carrier-protein] synthetase (n-C17:0), EC 6.2.1.20
   ATP + ACP + heptadecanoate (n-C17:0) -> PPi + AMP + heptadecanoyl-ACP (n-C17:0ACP)  (cytosol)
   Genes: peg.175

32. acyl-[acyl-carrier-protein] synthetase (n-C13:0), EC 6.2.1.20
   ATP + ACP + Iso-C13:0 -> PPi + AMP + Iso-C13:0 ACP  (cytosol)
   Genes: peg.175

33. Endotoxin Synthesis (myristoyl transferase)
   Myristoyl-ACP + Kdo8N-lipid IV(A) with laurate -> ACP + Kdo8N-lipid (A)  (cytosol)
   Genes: peg.1871

34. LPS synthesis
   ATP + 3 UDP-galactose + UDP-N-acetyl-D-galactosamine + ADP-D-glycero-D-manno-heptose + Kdo8N-lipid (A) -> 2 ADP + 3 UDP + 6 H+ + UMP + lps (S. oneidensis MR-1)  (cytosol)
   Genes: peg.4192

35. 3-hydroxy-myristoyl-ACP synthesis
   NADPH + 2 H+ + Dodecanoyl-ACP + Malonyl-acyl-carrierprotein- -> NADP + CO2 + HMA + ACP  (cytosol)
   Genes: (peg.2765andpeg.2487)or(peg.2485andpeg.2487)

36. Fatty acid biosynthesis (n-C14:0)
   12 NADPH + 17 H+ + Acetoacetyl-ACP + 5 Malonyl-acyl-carrierprotein- -> 6 H2O + 12 NADP + 5 CO2 + Myristoyl-ACP + 5 ACP  (cytosol)
   Genes: (peg.1666andpeg.2485andpeg.2487andpeg.1614)or(peg.2485andpeg.2487andpeg.1614andpeg.1476)or(peg.2765andpeg.2487andpeg.1614andpeg.1476)or(peg.1666andpeg.2765andpeg.2487andpeg.1614)

37. Fatty acid biosynthesis (n-C16:0)
   14 NADPH + 20 H+ + Acetoacetyl-ACP + 6 Malonyl-acyl-carrierprotein- -> 7 H2O + 14 NADP + 6 CO2 + 6 ACP + Palmitoyl-ACP  (cytosol)
   Genes: (peg.1666andpeg.2765andpeg.2487andpeg.1614)or(peg.2485andpeg.2487andpeg.1614andpeg.1476)or(peg.1666andpeg.2485andpeg.2487andpeg.1614)or(peg.2765andpeg.2487andpeg.1614andpeg.1476)

38. Fatty acid biosynthesis (n-C16:1)
   13 NADPH + 19 H+ + Acetoacetyl-ACP + 6 Malonyl-acyl-carrierprotein- -> 7 H2O + 13 NADP + 6 CO2 + 6 ACP + Hexadecenoyl-ACP  (cytosol)
   Genes: peg.1666andpeg.2765andpeg.2487andpeg.1614andpeg.1476

39. C180SN
   16 NADPH + 23 H+ + Acetoacetyl-ACP + 7 Malonyl-acyl-carrierprotein- -> 8 H2O + 16 NADP + 7 CO2 + 7 ACP + Octadecanoyl-ACP  (cytosol)
   Genes: (peg.1666andpeg.2765andpeg.2487andpeg.1614)or(peg.1666andpeg.2485andpeg.2487andpeg.1614)or(peg.2765andpeg.2487andpeg.1614andpeg.1476)or(peg.2485andpeg.2487andpeg.1614andpeg.1476)

40. Fatty acid biosynthesis (n-C18:1)
   15 NADPH + 22 H+ + Acetoacetyl-ACP + 7 Malonyl-acyl-carrierprotein- -> 8 H2O + 15 NADP + 7 CO2 + 7 ACP + Octadecenoyl-ACP  (cytosol)
   Genes: peg.1666andpeg.2765andpeg.2485andpeg.2487andpeg.1614andpeg.1476

41. b-ketoacyl synthetase (Iso-C6:0), EC 2.3.1.41
   2 NADPH + 3 H+ + Isobutyryl-CoA + Malonyl-acyl-carrierprotein- -> H2O + 2 NADP + CoA + CO2 + Iso-C6:0 ACP  (cytosol)
   Genes: (peg.1666andpeg.2487andpeg.2489andpeg.1614)or(peg.1666andpeg.2487andpeg.2597andpeg.1614)or(peg.1666andpeg.2487andpeg.1563andpeg.1614)or(peg.1666andpeg.2487andpeg.2556andpeg.1614)or(peg.2487andpeg.2489andpeg.1614andpeg.1476)or(peg.2487andpeg.2597andpeg.1614andpeg.1476)or(peg.2487andpeg.1563andpeg.1614andpeg.1476)or(peg.2487andpeg.2556andpeg.1614andpeg.1476)

42. b-ketoacyl synthetase (Iso-C14:0), EC 2.3.1.41
   8 NADPH + 12 H+ + 4 Malonyl-acyl-carrierprotein- + Iso-C6:0 ACP -> 4 H2O + 8 NADP + 4 CO2 + 4 ACP + Iso-C14:0 ACP  (cytosol)
   Genes: (peg.1666andpeg.2765andpeg.2487andpeg.1614)or(peg.1666andpeg.2485andpeg.2487andpeg.1614)or(peg.2765andpeg.2487andpeg.1614andpeg.1476)or(peg.2485andpeg.2487andpeg.1614andpeg.1476)

43. b-ketoacyl synthetase (Iso-C16:0), EC 2.3.1.41
   10 NADPH + 15 H+ + 5 Malonyl-acyl-carrierprotein- + Iso-C6:0 ACP -> 5 H2O + 10 NADP + 5 CO2 + 5 ACP + Iso-C16:0 ACP  (cytosol)
   Genes: (peg.1666andpeg.2765andpeg.2487andpeg.1614)or(peg.1666andpeg.2485andpeg.2487andpeg.1614)or(peg.2765andpeg.2487andpeg.1614andpeg.1476)or(peg.2485andpeg.2487andpeg.1614andpeg.1476)

44. b-ketoacyl synthetase (Iso-C7:0), EC 2.3.1.41
   2 NADPH + 3 H+ + Isovaleryl-CoA + Malonyl-acyl-carrierprotein- -> H2O + 2 NADP + CoA + CO2 + Iso-C7:0 ACP  (cytosol)
   Genes: (peg.1666andpeg.2487andpeg.2489andpeg.1614)or(peg.1666andpeg.2487andpeg.1563andpeg.1614)or(peg.1666andpeg.2487andpeg.2597andpeg.1614)or(peg.1666andpeg.2487andpeg.2556andpeg.1614)or(peg.2487andpeg.2489andpeg.1614andpeg.1476)or(peg.2487andpeg.2597andpeg.1614andpeg.1476)or(peg.2487andpeg.1563andpeg.1614andpeg.1476)or(peg.2487andpeg.2556andpeg.1614andpeg.1476)

45. b-ketoacyl synthetase (Iso-C13:0), EC 2.3.1.41
   6 NADPH + 9 H+ + 3 Malonyl-acyl-carrierprotein- + Iso-C7:0 ACP -> 3 H2O + 6 NADP + 3 CO2 + 3 ACP + Iso-C13:0 ACP  (cytosol)
   Genes: (peg.1666andpeg.2765andpeg.2487andpeg.1614)or(peg.1666andpeg.2485andpeg.2487andpeg.1614)or(peg.2765andpeg.2487andpeg.1614andpeg.1476)or(peg.2485andpeg.2487andpeg.1614andpeg.1476)

46. b-ketoacyl synthetase (Iso-C15:0), EC 2.3.1.41
   8 NADPH + 12 H+ + 4 Malonyl-acyl-carrierprotein- + Iso-C7:0 ACP -> 4 H2O + 8 NADP + 4 CO2 + 4 ACP + iso-C15:0 ACP  (cytosol)
   Genes: (peg.1666andpeg.2765andpeg.2487andpeg.1614)or(peg.1666andpeg.2485andpeg.2487andpeg.1614)or(peg.2765andpeg.2487andpeg.1614andpeg.1476)or(peg.2485andpeg.2487andpeg.1614andpeg.1476)

47. b-ketoacyl synthetase (Iso-C17:0), EC 2.3.1.41
   10 NADPH + 15 H+ + 5 Malonyl-acyl-carrierprotein- + Iso-C7:0 ACP -> 5 H2O + 10 NADP + 5 CO2 + 5 ACP + Iso-C17:0 ACP  (cytosol)
   Genes: (peg.1666andpeg.2765andpeg.2487andpeg.1614)or(peg.1666andpeg.2485andpeg.2487andpeg.1614)or(peg.2765andpeg.2487andpeg.1614andpeg.1476)or(peg.2485andpeg.2487andpeg.1614andpeg.1476)

48. Cobinamide adenyltransferase
   H2O + ATP + Cobinamide <-> Phosphate + PPi + Adenosyl cobinamide  (cytosol)
   Genes: peg.939

49. cob(I)alamin adenosyltransferase, EC 2.5.1.17
   H2O + ATP + Cbl <-> Phosphate + PPi + Calomide  (cytosol)
   Genes: peg.939

50. 2,3-diketo-5-methylthio-1-phosphopentane degradation reaction
   H2O + O2 + 2,3-diketo5-methylthio-1-phosphopentane -> Phosphate + Formate + 3 H+ + 4-methylthio 2-oxobutyrate  (cytosol)
   Genes: unknown gene

51. 2,3-diketo-5-methylthio-1-phosphopentane degradation reaction
   3 H2O + 2,3-diketo5-methylthio-1-phosphopentane -> Phosphate + Formate + 7 H+ + 4-methylthio 2-oxobutyrate  (cytosol)
   Genes: unknown gene

52. DNA replication, Shewanella Oneidensis
   100 H2O + 100 ATP + 27 dATP + 23 dGTP + 23 dCTP + 27 TTP -> 100 ADP + 100 Phosphate + 100 PPi + 100 H+ + DNA, Shewanella oneidensis MR-1  (cytosol)
   Genes: unknown gene

53. Fatty acid oxidation (tetradecanoate:ubiquinone)
   6 H2O + ATP + 6 NAD + 7 CoA + Myristic acid + 6 Ubiquinone-8 -> 6 NADH + PPi + AMP + 7 Acetyl-CoA + 14 H+ + 6 Ubiquinol-8  (cytosol)
   Genes: ((peg.20andpeg.21)andpeg.2300andpeg.2260)or((peg.20andpeg.21)andpeg.3297andpeg.2260)

54. Acetyl-CoA:chloramphenicol O3-acetyltransferase, EC 2.3.1.28
   Acetyl-CoA + Chloramphenicol <-> CoA + Chloramphenicol 3-acetate  (cytosol)
   Genes: peg.3854

55. Acetyl-CoA:maltose O-acetyltransferase, EC 2.3.1.79
   Acetyl-CoA + Maltose -> CoA + Acetyl-maltose  (cytosol)
   Genes: peg.1762

56. glycogen synthase (ADPGlc), EC 2.4.1.21
   ADPglucose -> ADP + H+ + Glycogen  (cytosol)
   Genes: peg.1353

57. Gp4G hydrolase
   H2O + GppppG -> 2 GDP  (cytosol)
   Genes: peg.3280

58. Glycerophosphodiester phosphodiesterase (Glycerophosphoglycerol), EC 3.1.4.46
   H2O + Glycerophosphoglycerol -> Glycerol-3-phosphate + Glycerol  (cytosol)
   Genes: peg.538

59. glycerol-3-phosphate dehydrogenase (menaquinone 7), EC 1.1.99.5
   Glycerol-3-phosphate + Menaquinone 7 -> Glycerone-phosphate + mql7  (cytosol)
   Genes: peg.888

60. glycerol-3-phosphate dehydrogenase (methylmenaquinone 7), EC 1.1.99.5
   Glycerol-3-phosphate + methylmenaquinone 7 -> Glycerone-phosphate + methymenaquinol 7  (cytosol)
   Genes: peg.888

61. 3-Hydroxy-2-methylpropanoate:NAD+ oxidoreductase, EC 1.1.1.31
   NAD + 3-Hydroxyisobutyrate -> NADH + H+ + 3-Oxo-2-methylpropanoate  (cytosol)
   Genes: peg.1514

62. 2-Methyl-3-oxopropanoate:NAD+ oxidoreductase (CoA-propanoylating), EC 1.2.1.27
   NAD + CoA + 3-Oxo-2-methylpropanoate -> NADH + CO2 + Propionyl-CoA  (cytosol)
   Genes: peg.1510

63. Fatty acid biosynthesis (n-C15:1)
   11 NADPH + 17 H+ + Propionyl-CoA + 6 Malonyl-acyl-carrierprotein- -> 6 H2O + 11 NADP + CoA + 6 CO2 + 5 ACP + pentadecenoyl-ACP (C15:1ACP)  (cytosol)
   Genes: peg.1666andpeg.2765andpeg.2485andpeg.2487andpeg.1614andpeg.1476

64. b-ketoacyl synthetase (C17:1), EC 2.3.1.41
   13 NADPH + 20 H+ + Propionyl-CoA + 7 Malonyl-acyl-carrierprotein- -> 7 H2O + 13 NADP + CoA + 7 CO2 + 6 ACP + heptadecenoyl ACP (C17:1ACP)  (cytosol)
   Genes: peg.1666andpeg.2765andpeg.2485andpeg.2487andpeg.1614andpeg.1476

65. Fatty acid biosynthesis (n-C5:0)
   2 NADPH + 3 H+ + Propionyl-CoA + Malonyl-acyl-carrierprotein- -> H2O + 2 NADP + CoA + CO2 + Fatty Acid (n-C5:0 ACP)  (cytosol)
   Genes: (peg.1666andpeg.2487andpeg.2489andpeg.1614)or(peg.1666andpeg.2487andpeg.2597andpeg.1614)or(peg.1666andpeg.2487andpeg.1563andpeg.1614)or(peg.1666andpeg.2487andpeg.2556andpeg.1614)or(peg.2487andpeg.2489andpeg.1614andpeg.1476)or(peg.2487andpeg.2597andpeg.1614andpeg.1476)or(peg.2487andpeg.1563andpeg.1614andpeg.1476)or(peg.2487andpeg.2556andpeg.1614andpeg.1476)

66. b-ketoacyl synthetase (C15:0), EC 2.3.1.41
   10 NADPH + 15 H+ + 5 Malonyl-acyl-carrierprotein- + Fatty Acid (n-C5:0 ACP) -> 5 H2O + 10 NADP + 5 CO2 + 5 ACP + pentadecanoyl-ACP (n-C15:0ACP)  (cytosol)
   Genes: (peg.1666andpeg.2765andpeg.2487andpeg.1614)or(peg.1666andpeg.2485andpeg.2487andpeg.1614)or(peg.2765andpeg.2487andpeg.1614andpeg.1476)or(peg.2485andpeg.2487andpeg.1614andpeg.1476)

67. b-ketoacyl synthetase (C17:0), EC 2.3.1.41
   12 NADPH + 18 H+ + 6 Malonyl-acyl-carrierprotein- + Fatty Acid (n-C5:0 ACP) -> 6 H2O + 12 NADP + 6 CO2 + 6 ACP + heptadecanoyl-ACP (n-C17:0ACP)  (cytosol)
   Genes: (peg.1666andpeg.2765andpeg.2487andpeg.1614)or(peg.1666andpeg.2485andpeg.2487andpeg.1614)or(peg.2765andpeg.2487andpeg.1614andpeg.1476)or(peg.2485andpeg.2487andpeg.1614andpeg.1476)

68. 4-hydroxybutyrate CoA transferase
   Butyryl-CoA + 4-Hydroxybutanoate -> Butyrate + 4-Hydroxybutyryl-CoA  (cytosol)
   Genes: peg.1537

69. L-Histidinol:NAD+ oxidoreductase, EC 1.1.1.23
   H2O + 2 NAD + L-Histidinol -> 2 NADH + 3 H+ + L-Histidine  (cytosol)
   Genes: peg.1857

70. 4a-hydroxytetrahydrobiopterin dehydratase, EC 4.2.1.96
   (6R)-6-(L-erythro-1,2-Dihydroxypropyl)-5,6,7,8-tetrahydro-4a-hydroypterin -> H2O + Dihydrobiopterin  (cytosol)
   Genes: peg.1500

71. L-Lactate dehydrogenase (ubiquinone), EC 1.1.2.3
   L-Lactate + Ubiquinone-8 -> Pyruvate + Ubiquinol-8  (cytosol)
   Genes: peg.1371andpeg.1372andpeg.1373

72. aminopeptidase, EC 3.4.13.18
   H2O + gly-asp-L <-> Glycine + L-Aspartate  (cytosol)
   Genes: unknown gene

73. aminopeptidase
   H2O + gly-glu-L <-> L-Glutamate + Glycine  (cytosol)
   Genes: unknown gene

74. CMP-8-amino-3,8-dideoxy-D-manno-oct-2-ulosonic acid synthase
   NAD + L-Glutamate + CMP-KDO -> NADH + 2-Oxoglutarate + H+ + CMP-8-amino-3,8-dideoxy-D-manno-oct-2-ulosonic acid  (cytosol)
   Genes: unknown gene

75. 2-Oxoglutarate carboxy-lyase, EC 4.1.1.71
   2-Oxoglutarate + TPP + H+ -> CO2 + Succinatesemialdehyde-thiamindiphosphateanion  (cytosol)
   Genes: peg.4095

76. 2-succinyl-6-hydroxy-2,4-cyclohexadiene 1-carboxylate synthase, EC 4.1.3.-
   Isochorismate + Succinatesemialdehyde-thiamindiphosphateanion -> Pyruvate + TPP + SHCHC  (cytosol)
   Genes: peg.4095

77. 8-amino 3,8-dideoxy-D-manno-octulosonic acid transferase
   Lipid A disaccharide + CMP-8-amino-3,8-dideoxy-D-manno-oct-2-ulosonic acid -> CMP + H+ + Kdo8N-lipid IV(A)  (cytosol)
   Genes: peg.4191

78. gamma glutamyl putrescine synthase
   ATP + L-Glutamate + Putrescine -> ADP + Phosphate + H+ + gamma-glutamyl-putrescine  (cytosol)
   Genes: peg.1139

79. L-aspartate oxidase
   L-Aspartate + Ubiquinone-8 -> H+ + Iminoaspartate + Ubiquinol-8  (cytosol)
   Genes: peg.1207

80. MECDPDH
   NADH + H+ + 2-C-methyl-D-erythritol2-4-cyclodiphosphate -> H2O + NAD + 1-Hydroxy-2-methyl-2-butenyl 4-diphosphate  (cytosol)
   Genes: peg.2990

81. nicotinate-nucleotide-dimethylbenzimidazole phosphoribosyltransferase
   Riboflavin -> Dimethylbenzimidazole + Unknown Product  (cytosol)
   Genes: peg.935

82. O-Succinylbenzoyl-CoA 1,4-dihydroxy-2-naphthoate-lyase, EC 4.1.3.36
   Succinylbenzoyl-CoA -> CoA + 1-4-Dihydroxy-2-naphthoate  (cytosol)
   Genes: peg.4248

83. DHNAOT7
   NAD + 1-4-Dihydroxy-2-naphthoate + all-trans-Heptaprenyl diphosphate -> NADH + CO2 + PPi + 2dmmq7  (cytosol)
   Genes: peg.1714

84. S-adenosylmethione:2-demthylmenaquinone methyltransferase (menaquinone 7)
   S-Adenosyl-L-methionine + 2dmmq7 -> S-Adenosyl-homocysteine + H+ + Menaquinone 7  (cytosol)
   Genes: peg.3759

85. S-adenosylmethione:menaquinone methyltransferase (methylmenaquinone 7)
   S-Adenosyl-L-methionine + Menaquinone 7 -> S-Adenosyl-homocysteine + H+ + methylmenaquinone 7  (cytosol)
   Genes: unknown gene

86. dihydroorotate dehydrogenase, EC 1.3.99.11
   S-Dihydroorotate + methylmenaquinone 7 -> Orotate + methymenaquinol 7  (cytosol)
   Genes: peg.2312

87. D-lactate dehydrogenase, EC 1.1.2.4
   D-Lactate + methylmenaquinone 7 -> Pyruvate + methymenaquinol 7  (cytosol)
   Genes: peg.1374

88. L-Lactate dehydrogenase (methylmenaquinone-7), EC 1.1.2.3
   L-Lactate + methylmenaquinone 7 -> Pyruvate + methymenaquinol 7  (cytosol)
   Genes: peg.1371andpeg.1372andpeg.1373

89. NADH dehydrogenase (methylmenaquinone7 & no proton), EC 1.6.99.3
   NADH + H+ + methylmenaquinone 7 -> NAD + methymenaquinol 7  (cytosol)
   Genes: peg.3173

90. dihydroorotate dehydrogenase, EC 1.3.99.11
   S-Dihydroorotate + Menaquinone 7 -> Orotate + mql7  (cytosol)
   Genes: peg.2312

91. D-lactate dehydrogenase, EC 1.1.2.4
   D-Lactate + Menaquinone 7 -> Pyruvate + mql7  (cytosol)
   Genes: peg.1374

92. L-Lactate dehydrogenase (menaquinone-7), EC 1.1.2.3
   L-Lactate + Menaquinone 7 -> Pyruvate + mql7  (cytosol)
   Genes: peg.1371andpeg.1372andpeg.1373

93. NADH dehydrogenase (Menaquinone 7 & cpd00418 proton), EC 1.6.5.3
   NADH + H+ + Menaquinone 7 -> NAD + mql7  (cytosol)
   Genes: peg.3173

94. Nucleoside triphosphate pyrophosphorylase (datp), EC 3.6.1.-
   H2O + dATP -> PPi + dAMP  (cytosol)
   Genes: peg.3108

95. Nucleoside triphosphate pyrophosphorylase (dttp), EC 3.6.1.-
   H2O + TTP -> PPi + dTMP  (cytosol)
   Genes: peg.3108

96. 2-Octaprenyl-3-methyl-6-methoxy-1,4-benzoquinol hydroxylase
   0.5 O2 + 2-Octaprenyl3-methyl-6-methoxy- 1,4-benzoquinol -> 2-Octaprenyl-3-methyl-5-hydroxy-6-methoxy-1,4-benzoquinol  (cytosol)
   Genes: peg.1063

97. 2-octaprenyl-6-methoxyphenol hydroxylase
   0.5 O2 + 2-Octaprenyl-6-methoxyphenol -> 2-Octaprenyl-6-methoxy-1,4-benzoquinol  (cytosol)
   Genes: peg.706

98. 2-Octaprenylphenol hydroxylase
   0.5 O2 + 2-Octaprenylphenol -> 2-Octaprenyl-6-hydroxyphenol  (cytosol)
   Genes: peg.3761

99. Pyridoxine 5'-phosphate synthase
   NAD + 4-(Phosphonooxy)-threonine + 1-deoxy-D-xylulose5-phosphate -> 2 H2O + NADH + Phosphate + CO2 + 2 H+ + Pyridoxine phosphate  (cytosol)
   Genes: peg.1217andpeg.3277

100. Peptidoglyan subunit crosslinking reaction
   PeptidoglycansubunitofEscherichiacoli -> D-Alanine + Peptidoglycan subunit crosslinked  (cytosol)
   Genes: unknown gene

101. D-Glucose-6-phosphate ketol-isomerase, EC 5.3.1.9
   D-glucose-6-phosphate <-> D-fructose-6-phosphate  (cytosol)
   Genes: peg.3201

102. 3-phytase, EC 3.1.3.8
   H2O + Phytate -> Phosphate + H+ + Inositol 1,3,4,5,6-pentakisphosphate  (cytosol)
   Genes: peg.2249

103. Phospholipase PE (S. oneidensis)
   H2O + Phosphatidylethanolamine -> 0.065 Palmitate + 0.01 ocdca + 0.06 fa1 + 0.065 fa11 + 0.165 fa3 + 0.075 fa6 + 0.19 hexadecenoate + 0.125 octadecenoate + acyl-glycerophosphoethanolamine + 0.035 Iso-C13:0 + 0.015 heptadecanoate (n-C17:0) + 0.125 heptadecenoate (n-C17:1) + 0.06 pentadecenoate (n-C15:1) + 0.01 pentadecanoate (n-C15:0)  (cytosol)
   Genes: peg.4054orpeg.2541

104. Fatty acid oxidation (hexadecanoate:ubiquinone)
   7 H2O + ATP + 7 NAD + 8 CoA + Palmitate + 7 Ubiquinone-8 -> 7 NADH + PPi + AMP + 8 Acetyl-CoA + 16 H+ + 7 Ubiquinol-8  (cytosol)
   Genes: ((peg.20andpeg.21)andpeg.2300andpeg.2260)or((peg.20andpeg.21)andpeg.3297andpeg.2260)

105. Fatty acid oxidation (octadecanoate:ubiquinone)
   8 H2O + ATP + 8 NAD + 9 CoA + ocdca + 8 Ubiquinone-8 -> 8 NADH + PPi + AMP + 9 Acetyl-CoA + 8 Ubiquinol-8  (cytosol)
   Genes: ((peg.20andpeg.21)andpeg.2300andpeg.2260)or((peg.20andpeg.21)andpeg.3297andpeg.2260)

106. Phospholipase PG (S. oneidensis)
   H2O + Phosphatidylglycerol -> 0.065 Palmitate + 0.01 ocdca + 0.06 fa1 + 0.065 fa11 + 0.165 fa3 + 0.075 fa6 + 0.19 hexadecenoate + 0.125 octadecenoate + acyl-glycerophosphoglycerol + 0.035 Iso-C13:0 + 0.015 heptadecanoate (n-C17:0) + 0.125 heptadecenoate (n-C17:1) + 0.06 pentadecenoate (n-C15:1) + 0.01 pentadecanoate (n-C15:0)  (cytosol)
   Genes: peg.4054orpeg.2541

107. phosphopantothenate-cysteine ligase, EC 6.3.2.5
   CTP + L-Cysteine + 4-phosphopantothenate -> Phosphate + H+ + CDP + (R)-4'-Phosphopantothenoyl-L-cysteine  (cytosol)
   Genes: peg.3807

108. PPTT, EC 2.5.1.33
   Isopentenyldiphosphate + pendp -> PPi + all-trans-Hexaprenyl diphosphate  (cytosol)
   Genes: peg.3289

109. trans-hexaprenyltranstransferase, EC 2.5.1.30
   Isopentenyldiphosphate + all-trans-Hexaprenyl diphosphate -> PPi + all-trans-Heptaprenyl diphosphate  (cytosol)
   Genes: peg.3289

110. rxn12008, EC 2.5.1.-
   Isopentenyldiphosphate + all-trans-Heptaprenyl diphosphate -> PPi + Farnesylfarnesylgeraniol  (cytosol)
   Genes: peg.3289

111. proline oxidase, EC 1.5.1.2
   L-Proline + Ubiquinone-8 -> H+ + 1-Pyrroline-5-carboxylate + Ubiquinol-8  (cytosol)
   Genes: peg.3393

112. RNA replication, Shewanella oneidensis
   100 H2O + 127 ATP + 23 GTP + 23 CTP + 27 UTP -> 100 ADP + 100 Phosphate + 100 PPi + 100 H+ + RNA, Shewanella oneidensis MR-1  (cytosol)
   Genes: unknown gene

113. Sulfate adenyltransferase, EC 2.7.7.4
   H2O + ATP + GTP + Sulfate -> Phosphate + PPi + GDP + APS  (cytosol)
   Genes: peg.3351andpeg.3352

114. O-Succinyl-L-homoserine succinate-lyase (adding cysteine), EC 4.2.99.9
   L-Cysteine + O-Succinyl-L-homoserine -> Succinate + Cystathionine  (cytosol)
   Genes: peg.3640

115. Cystathionine L-homocysteine-lyase (deaminating), EC 4.4.1.8
   H2O + Cystathionine -> NH3 + Pyruvate + Homocysteine  (cytosol)
   Genes: peg.1958

116. thiazole phosphate synthesis
   ATP + L-Tyrosine + L-Cysteine + 1-deoxy-D-xylulose5-phosphate -> H2O + CO2 + PPi + AMP + L-Alanine + 4-Methyl-5--2-phosphoethyl-thiazole + 4-Hydroxy-benzylalcohol  (cytosol)
   Genes: peg.2019andpeg.2179and(peg.2176andpeg.2177)andpeg.1383andpeg.2178

117. 5'-deoxyadenosine nuclosidase
   H2O + 5'-Deoxyadenosine -> Adenine + 5-Deoxy-D-ribose  (cytosol)
   Genes: peg.3335orpeg.1189

118. Oxygen Independent coproporphyrinogen-III oxidase
   2 NADPH + 2 S-Adenosyl-L-methionine + CoproporphyrinogenIII + 2 ferrodoxin (oxidized form 4:2) -> 2 NADP + 2 CO2 + 2 L-Methionine + 2 H+ + ProtoporphyrinogenIX + 2 5'-Deoxyadenosine + 2 ferrodoxin (reduced form 4:2)  (cytosol)
   Genes: peg.4241orpeg.4049

119. protoporphyrinogen oxidase (aerobic), EC 1.3.3.4
   1.5 O2 + ProtoporphyrinogenIX -> 3 H2O + Protoporphyrin  (cytosol)
   Genes: peg.27orpeg.3870orpeg.25

120. ferredoxin-NADP reductase, EC 1.18.1.2
   NADP + H+ + ferrodoxin (reduced form 4:2) <-> NADPH + ferrodoxin (oxidized form 4:2)  (cytosol)
   Genes: peg.678

121. Lysyl-tRNA synthetase, EC 6.1.1.6
   ATP + L-Lysine + H+ + tRNA(Lys) -> PPi + AMP + L-Lysine-tRNA (Lys)  (cytosol)
   Genes: peg.899

122. Protein Synthesis, S. oneidensis
   19974 H2O + 19944 GTP + 1083 L-Alanyl-tRNA + 777 L-Leucyl-tRNA + 449 L-Arginyl-tRNA + 524 Gln-tRNA(Gln) + 934 Glycyl-tRNA(Gly) + 257 L-Methionyl-tRNA + 598 L-Seryl-tRNA(Ser) + 596 L-Valyl-tRNA(Val) + 436 L-Prolyl-tRNA(Pro) + 253 L-Tyrosyl-tRNA(Tyr) + 660 L-Aspartyl-tRNA(Asp) + 612 L-Glutamyl-tRNA-Glu + 177 L-Histidyl-tRNA(His) + 566 L-Threonyl-tRNA(Thr) + 107 L-Cysteinyl-tRNA(Cys) + 506 L-Isoleucyl-tRNA(Ile) + 507 Asn-tRNA(Asn) + 330 L-Phenylalanyl-tRNA(Phe) + 125 L-Tryptophanyl-tRNA(Trp) + 505 L-Lysine-tRNA (Lys) -> 19944 Phosphate + 19944 GDP + 29946 H+ + 253 tRNA(Tyr) + 1083 tRNA(Ala) + 449 tRNA(Arg) + 507 tRNA(Asn) + 660 tRNA(Asp) + 107 tRNA(Cys) + 524 tRNA(Gln) + 612 tRNA-Glu + 934 tRNA(Gly) + 177 tRNA(His) + 506 tRNA(Ile) + 777 tRNA(Leu) + 505 tRNA(Lys) + 257 tRNA(Met) + 330 tRNA(Phe) + 436 tRNA(Pro) + 598 tRNA(Ser) + 566 tRNA(Thr) + 125 tRNA(Trp) + 596 tRNA(Val) + protein for shewanella MR-1 (aerobic growth)  (cytosol)
   Genes: peg.203andpeg.2076andpeg.1466and(peg.206andpeg.211andpeg.213andpeg.218andpeg.227andpeg.1894andpeg.2053andpeg.2491andpeg.3288andpeg.3693andpeg.3804)and(peg.205andpeg.210andpeg.220andpeg.223andpeg.230andpeg.1223)andpeg.1468

Genes: peg.3335orpeg.1189, peg.175, peg.1703, peg.397orpeg.310, peg.1812, peg.3134, peg.548, peg.1347, peg.3759, peg.2181, peg.3280, peg.2571orpeg.486orpeg.2457, peg.950, peg.1207, peg.172orpeg.1489, peg.2452, peg.1666andpeg.2485andpeg.2487andpeg.1614, peg.2765andpeg.2487andpeg.1614andpeg.1476, peg.2485andpeg.2487andpeg.1614andpeg.1476, peg.1666andpeg.2765andpeg.2487andpeg.1614, peg.1666andpeg.2765andpeg.2485andpeg.2487andpeg.1614andpeg.1476, peg.1666andpeg.2765andpeg.2487andpeg.1614andpeg.1476, peg.1666andpeg.2487andpeg.2489andpeg.1614, peg.1666andpeg.2487andpeg.2597andpeg.1614, peg.1666andpeg.2487andpeg.1563andpeg.1614, peg.1666andpeg.2487andpeg.2556andpeg.1614, peg.2487andpeg.2489andpeg.1614andpeg.1476, peg.2487andpeg.2597andpeg.1614andpeg.1476, peg.2487andpeg.1563andpeg.1614andpeg.1476, peg.2487andpeg.2556andpeg.1614andpeg.1476, peg.939, peg.3854, peg.4241orpeg.4049, peg.1958, peg.1714, peg.2312, peg.3368, peg.1871, peg.20andpeg.21, andpeg.2300andpeg.2260, andpeg.3297andpeg.2260, peg.678, peg.888, peg.1348, peg.1139, peg.2194orpeg.1977, peg.1350andpeg.1349, peg.1353, peg.538, peg.1514, peg.1537, peg.3289, peg.1857, peg.1500, peg.2765andpeg.2487, peg.2485andpeg.2487, peg.1374, peg.1371andpeg.1372andpeg.1373, peg.4192, peg.899, peg.1762, peg.2990, peg.1510, peg.4191, peg.3173, peg.935, peg.4248, peg.3108, peg.1063, peg.706, peg.3761, peg.4095, peg.4122andpeg.521, peg.1217andpeg.3277, peg.3201, peg.2249, peg.4054orpeg.2541, peg.3807, peg.27orpeg.3870orpeg.25, peg.3393, peg.203andpeg.2076andpeg.1466and, peg.206andpeg.211andpeg.213andpeg.218andpeg.227andpeg.1894andpeg.2053andpeg.2491andpeg.3288andpeg.3693andpeg.3804, peg.205andpeg.210andpeg.220andpeg.223andpeg.230andpeg.1223, andpeg.1468, peg.3351andpeg.3352, peg.3640, peg.2019andpeg.2179and, peg.2176andpeg.2177, andpeg.1383andpeg.2178, BOF